One subsystem of S13_minglc_871_04-11-2021 (andreas-wagner-uzh/community-assembly-2022), a genome-scale metabolic model of an organism or community that the file does not name: 5 reactions.
The model file names no subsystems; reactions are grouped by the subsystem or pathway that their identifiers have in BiGG, VMH, KEGG or MetaCyc, so a group may be only a fragment of its pathway.

1. shikimate:NAD+ 3-oxidoreductase
   NAD + skm <=> NADH + H+ + 3dhsk  (cytosol)

2. (1S,2R)-1-C-(indol-3-yl)glycerol 3-phosphate
   3ig3p => Glyceraldehyde3-phosphate + indole  (cytosol)

3. L-Aspartate:2-oxoglutarate aminotransferase
   L-Aspartate + pphn => Oxaloacetate + Pretyrosine  (cytosol)

4. L-arogenate:NAD+ oxidoreductase
   NAD + Pretyrosine => NADH + CO2 + H+ + L-Tyrosine  (cytosol)

5. L-Arogenate hydro-lyase (decarboxylating)
   Pretyrosine => H2O + CO2 + L-Phenylalanine  (cytosol)

Subsystem: Phenylalanine, tyrosine and tryptophan biosynthesis